Aromatic Compound degradation in Mycobacterium avium subsp avium Env 77
Subsystem of EMBL GEMs Mycobacterium avium subsp avium Env 77, a genome-scale metabolic model of Mycobacterium avium subsp avium Env 77. It holds 5 reactions and 5 genes.
The model file names no subsystems; reactions are grouped by the subsystem or pathway that their identifiers have in BiGG, VMH, KEGG or MetaCyc, so a group may be only a fragment of its pathway.

1. Benzyl alcohol dehydrogenase (BZALDH), EC 1.1.1.90
   NAD+ + Benzyl alcohol ⇌ H+ + NADH + Benzaldehyde  (cytosol)
   Genes: WP_019737459.1

2. Benzaldehyde dehydrogenase (BZDH), EC 1.2.1.29
   H2O + NAD+ + Benzaldehyde → 2 H+ + NADH + Benzoate  (cytosol)

3. Phenol transport via diffusion (extra-organism to periplasm) (PHENOLtex)
   Phenol [periplasm] ⇌ Phenol [extracellular space]
   Genes: WP_019734905.1

4. Phenylphosphate synthase (PHEPS), EC 2.7.9.-
   ATP + H2O + Phenol → AMP + 2 H+ + Phosphate + Phenylphosphate  (cytosol)
   Genes: WP_019735493.1 and WP_019735502.1

5. Phenylphosphate carboxylase (PHEPC), EC 6.4.1.-
   CO2 + H2O + Phenylphosphate ⇌ 4-Hydroxybenzoate + H+ + Phosphate  (cytosol)
   Genes: WP_019737795.1